One subsystem of 1120943.3 (emmamglass/ProbioticsAndWomensHealth), a genome-scale metabolic model of Actinomyces gerencseriae DSM 6844: 3 reactions and 1 gene.
The model file names no subsystems; reactions are grouped by the subsystem or pathway that their identifiers have in BiGG, VMH, KEGG or MetaCyc, so a group may be only a fragment of its pathway.
Gene identifiers with a prefix, such as abaw:D5400_05075, appear to be sequence matches in KEGG and can belong to other species.

1. RXN-7658, EC 1.3.1.-
   NADPH + H+ + Geranylgeranyl diphosphate ⇌ Dihydrogeranylgeranyl diphosphate + NADP  (cytosol)
   Genes: abaw:D5400_05075

2. RXN-7659, EC 1.3.1.-
   NADPH + H+ + Dihydrogeranylgeranyl diphosphate ⇌ NADP + Tetrahydrogeranylgeranyl diphosphate  (cytosol)
   Genes: abaw:D5400_05075

3. RXN-7660, EC 1.3.1.-
   Tetrahydrogeranylgeranyl diphosphate + NADPH + H+ ⇌ NADP + Phytyl diphosphate  (cytosol)
   Genes: abaw:D5400_05075

Subsystem: phytyl diphosphate biosynthesis